Fatty acid metabolism - Sinorhizobium mexicanum
KEGG pathway emx01212
Organism: Sinorhizobium mexicanum (Prokaryotes > Bacteria > Alphaproteobacteria > Sinorhizobium)
Derived from the reference map by orthology, which does not show that the pathway is active here.
Class: Pathway map

Fatty acid biosynthesis, elongation (module M00083, complete in this genome):
(1) Acetyl-[acyl-carrier protein] + Malonyl-[acyl-carrier protein] => Acetoacetyl-[acp]. Acetyl-[acyl-carrier protein] + Malonyl-[acyl-carrier protein] <=> Acetoacetyl-[acp] + CO2 + Acyl-carrier protein (R04355, EC 2.3.1.179, 2.3.1.41). Catalysed by 3-oxoacyl-[acyl-carrier-protein] synthase I: fabB (FKV68_01490); 3-oxoacyl-[acyl-carrier-protein] synthase II: fabF (FKV68_06165), FKV68_11160, FKV68_11165.
(2) Acetoacetyl-[acp] => (3R)-3-Hydroxybutanoyl-[acyl-carrier protein]. (3R)-3-Hydroxybutanoyl-[acyl-carrier protein] + NADP+ <=> Acetoacetyl-[acp] + NADPH + H+ (R04533, EC 1.1.1.100). Catalysed by 3-oxoacyl-[acyl-carrier protein] reductase: FKV68_02210, fabG (FKV68_06155), FKV68_14205, FKV68_16560, FKV68_18085, FKV68_19045, FKV68_20305, FKV68_26035, FKV68_26240, FKV68_32955.
(3) (3R)-3-Hydroxybutanoyl-[acyl-carrier protein] => But-2-enoyl-[acyl-carrier protein]. (3R)-3-Hydroxybutanoyl-[acyl-carrier protein] <=> But-2-enoyl-[acyl-carrier protein] + H2O (R04428, EC 4.2.1.59). Catalysed by 3-hydroxyacyl-[acyl-carrier protein] dehydratase / trans-2-decenoyl-[acyl-carrier protein] isomerase: fabA (FKV68_01495); 3-hydroxyacyl-[acyl-carrier-protein] dehydratase: fabZ (FKV68_08070), FKV68_11170.
(4) But-2-enoyl-[acyl-carrier protein] => Butyryl-[acp]. Butyryl-[acp] + NAD+ <=> But-2-enoyl-[acyl-carrier protein] + NADH + H+ (R04429, EC 1.3.1.9). Catalysed by enoyl-[acyl-carrier protein] reductase I: fabI (FKV68_01485), fabI (FKV68_04855), fabI (FKV68_28245). Alternatively: Butyryl-[acp] + NADP+ <=> But-2-enoyl-[acyl-carrier protein] + NADPH + H+ (R04430, EC 1.3.1.10). Catalysed by enoyl-[acyl-carrier protein] reductase I: fabI.
(5) Butyryl-[acp] + Malonyl-[acyl-carrier protein] => 3-Oxohexanoyl-[acp]. Butyryl-[acp] + Malonyl-[acyl-carrier protein] <=> 3-Oxohexanoyl-[acp] + CO2 + Acyl-carrier protein (R04952, EC 2.3.1.179, 2.3.1.41). Catalysed by 3-oxoacyl-[acyl-carrier-protein] synthase I: fabB; 3-oxoacyl-[acyl-carrier-protein] synthase II: fabF, FKV68_11160, FKV68_11165.
(6) 3-Oxohexanoyl-[acp] => (3R)-3-Hydroxyhexanoyl-[acyl-carrier protein]. (3R)-3-Hydroxyhexanoyl-[acyl-carrier protein] + NADP+ <=> 3-Oxohexanoyl-[acp] + NADPH + H+ (R04953, EC 1.1.1.100). Catalysed by 3-oxoacyl-[acyl-carrier protein] reductase: FKV68_02210, fabG, FKV68_14205, FKV68_16560, FKV68_18085, FKV68_19045, FKV68_20305, FKV68_26035, FKV68_26240, FKV68_32955.
(7) (3R)-3-Hydroxyhexanoyl-[acyl-carrier protein] => trans-Hex-2-enoyl-[acp]. (3R)-3-Hydroxyhexanoyl-[acyl-carrier protein] <=> trans-Hex-2-enoyl-[acp] + H2O (R04954, EC 4.2.1.59). Catalysed by 3-hydroxyacyl-[acyl-carrier protein] dehydratase / trans-2-decenoyl-[acyl-carrier protein] isomerase: fabA; 3-hydroxyacyl-[acyl-carrier-protein] dehydratase: fabZ, FKV68_11170.
(8) trans-Hex-2-enoyl-[acp] => Hexanoyl-[acp]. Hexanoyl-[acp] + NAD+ <=> trans-Hex-2-enoyl-[acp] + NADH + H+ (R04955, EC 1.3.1.9). Catalysed by enoyl-[acyl-carrier protein] reductase I: fabI. Alternatively: Hexanoyl-[acp] + NADP+ <=> trans-Hex-2-enoyl-[acp] + NADPH + H+ (R04956, EC 1.3.1.10). Catalysed by enoyl-[acyl-carrier protein] reductase I: fabI.
(9) Hexanoyl-[acp] + Malonyl-[acyl-carrier protein] => 3-Oxooctanoyl-[acp]. Hexanoyl-[acp] + Malonyl-[acyl-carrier protein] <=> 3-Oxooctanoyl-[acp] + CO2 + Acyl-carrier protein (R04957, EC 2.3.1.179, 2.3.1.41). Catalysed by 3-oxoacyl-[acyl-carrier-protein] synthase I: fabB; 3-oxoacyl-[acyl-carrier-protein] synthase II: fabF, FKV68_11160, FKV68_11165.
(10) 3-Oxooctanoyl-[acp] => (3R)-3-Hydroxyoctanoyl-[acyl-carrier protein]. (3R)-3-Hydroxyoctanoyl-[acyl-carrier protein] + NADP+ <=> 3-Oxooctanoyl-[acp] + NADPH + H+ (R04536, EC 1.1.1.100). Catalysed by 3-oxoacyl-[acyl-carrier protein] reductase: FKV68_02210, fabG, FKV68_14205, FKV68_16560, FKV68_18085, FKV68_19045, FKV68_20305, FKV68_26035, FKV68_26240, FKV68_32955.
(11) (3R)-3-Hydroxyoctanoyl-[acyl-carrier protein] => trans-Oct-2-enoyl-[acp]. (3R)-3-Hydroxyoctanoyl-[acyl-carrier protein] <=> trans-Oct-2-enoyl-[acp] + H2O (R04537, EC 4.2.1.59). Catalysed by 3-hydroxyacyl-[acyl-carrier protein] dehydratase / trans-2-decenoyl-[acyl-carrier protein] isomerase: fabA; 3-hydroxyacyl-[acyl-carrier-protein] dehydratase: fabZ, FKV68_11170.
(12) trans-Oct-2-enoyl-[acp] => Octanoyl-[acp]. Octanoyl-[acp] + NAD+ <=> trans-Oct-2-enoyl-[acp] + NADH + H+ (R04958, EC 1.3.1.9). Catalysed by enoyl-[acyl-carrier protein] reductase I: fabI. Alternatively: Octanoyl-[acp] + NADP+ <=> trans-Oct-2-enoyl-[acp] + NADPH + H+ (R04959, EC 1.3.1.10). Catalysed by enoyl-[acyl-carrier protein] reductase I: fabI.
(13) Octanoyl-[acp] + Malonyl-[acyl-carrier protein] => 3-Oxodecanoyl-[acp]. Octanoyl-[acp] + Malonyl-[acyl-carrier protein] <=> 3-Oxodecanoyl-[acp] + CO2 + Acyl-carrier protein (R04960, EC 2.3.1.179, 2.3.1.41). Catalysed by 3-oxoacyl-[acyl-carrier-protein] synthase I: fabB; 3-oxoacyl-[acyl-carrier-protein] synthase II: fabF, FKV68_11160, FKV68_11165.
(14) 3-Oxodecanoyl-[acp] => (3R)-3-Hydroxydecanoyl-[acyl-carrier protein]. (3R)-3-Hydroxydecanoyl-[acyl-carrier protein] + NADP+ <=> 3-Oxodecanoyl-[acp] + NADPH (R04534, EC 1.1.1.100). Catalysed by 3-oxoacyl-[acyl-carrier protein] reductase: FKV68_02210, fabG, FKV68_14205, FKV68_16560, FKV68_18085, FKV68_19045, FKV68_20305, FKV68_26035, FKV68_26240, FKV68_32955.
(15) (3R)-3-Hydroxydecanoyl-[acyl-carrier protein] => trans-Dec-2-enoyl-[acp]. (3R)-3-Hydroxydecanoyl-[acyl-carrier protein] <=> trans-Dec-2-enoyl-[acp] + H2O (R04535, EC 4.2.1.59). Catalysed by 3-hydroxyacyl-[acyl-carrier protein] dehydratase / trans-2-decenoyl-[acyl-carrier protein] isomerase: fabA; 3-hydroxyacyl-[acyl-carrier-protein] dehydratase: fabZ, FKV68_11170.
(16) trans-Dec-2-enoyl-[acp] => Decanoyl-[acp]. Decanoyl-[acp] + NAD+ <=> trans-Dec-2-enoyl-[acp] + NADH + H+ (R04961, EC 1.3.1.9). Catalysed by enoyl-[acyl-carrier protein] reductase I: fabI. Alternatively: Decanoyl-[acp] + NADP+ <=> trans-Dec-2-enoyl-[acp] + NADPH + H+ (R04962, EC 1.3.1.10). Catalysed by enoyl-[acyl-carrier protein] reductase I: fabI.
(17) Decanoyl-[acp] + Malonyl-[acyl-carrier protein] => 3-Oxododecanoyl-[acp]. Decanoyl-[acp] + Malonyl-[acyl-carrier protein] <=> 3-Oxododecanoyl-[acp] + CO2 + Acyl-carrier protein (R04963, EC 2.3.1.179, 2.3.1.41). Catalysed by 3-oxoacyl-[acyl-carrier-protein] synthase I: fabB; 3-oxoacyl-[acyl-carrier-protein] synthase II: fabF, FKV68_11160, FKV68_11165.
(18) 3-Oxododecanoyl-[acp] => (3R)-3-Hydroxydodecanoyl-[acyl-carrier protein]. (3R)-3-Hydroxydodecanoyl-[acyl-carrier protein] + NADP+ <=> 3-Oxododecanoyl-[acp] + NADPH + H+ (R04964, EC 1.1.1.100). Catalysed by 3-oxoacyl-[acyl-carrier protein] reductase: FKV68_02210, fabG, FKV68_14205, FKV68_16560, FKV68_18085, FKV68_19045, FKV68_20305, FKV68_26035, FKV68_26240, FKV68_32955.
(19) (3R)-3-Hydroxydodecanoyl-[acyl-carrier protein] => trans-Dodec-2-enoyl-[acp]. (3R)-3-Hydroxydodecanoyl-[acyl-carrier protein] <=> trans-Dodec-2-enoyl-[acp] + H2O (R04965, EC 4.2.1.59). Catalysed by 3-hydroxyacyl-[acyl-carrier protein] dehydratase / trans-2-decenoyl-[acyl-carrier protein] isomerase: fabA; 3-hydroxyacyl-[acyl-carrier-protein] dehydratase: fabZ, FKV68_11170.
(20) trans-Dodec-2-enoyl-[acp] => Dodecanoyl-[acyl-carrier protein]. Dodecanoyl-[acyl-carrier protein] + NAD+ <=> trans-Dodec-2-enoyl-[acp] + NADH + H+ (R04724, EC 1.3.1.9). Catalysed by enoyl-[acyl-carrier protein] reductase I: fabI. Alternatively: Dodecanoyl-[acyl-carrier protein] + NADP+ <=> trans-Dodec-2-enoyl-[acp] + NADPH + H+ (R04725, EC 1.3.1.10). Catalysed by enoyl-[acyl-carrier protein] reductase I: fabI.
(21) Dodecanoyl-[acyl-carrier protein] + Malonyl-[acyl-carrier protein] => 3-Oxotetradecanoyl-[acp]. Dodecanoyl-[acyl-carrier protein] + Malonyl-[acyl-carrier protein] <=> 3-Oxotetradecanoyl-[acp] + CO2 + Acyl-carrier protein (R04726, EC 2.3.1.179, 2.3.1.41). Catalysed by 3-oxoacyl-[acyl-carrier-protein] synthase I: fabB; 3-oxoacyl-[acyl-carrier-protein] synthase II: fabF, FKV68_11160, FKV68_11165.
(22) 3-Oxotetradecanoyl-[acp] => (3R)-3-Hydroxytetradecanoyl-[acyl-carrier protein]. (3R)-3-Hydroxytetradecanoyl-[acyl-carrier protein] + NADP+ <=> 3-Oxotetradecanoyl-[acp] + NADPH + H+ (R04566, EC 1.1.1.100). Catalysed by 3-oxoacyl-[acyl-carrier protein] reductase: FKV68_02210, fabG, FKV68_14205, FKV68_16560, FKV68_18085, FKV68_19045, FKV68_20305, FKV68_26035, FKV68_26240, FKV68_32955.
(23) (3R)-3-Hydroxytetradecanoyl-[acyl-carrier protein] => trans-Tetradec-2-enoyl-[acp]. (3R)-3-Hydroxytetradecanoyl-[acyl-carrier protein] <=> trans-Tetradec-2-enoyl-[acp] + H2O (R04568, EC 4.2.1.59). Catalysed by 3-hydroxyacyl-[acyl-carrier protein] dehydratase / trans-2-decenoyl-[acyl-carrier protein] isomerase: fabA; 3-hydroxyacyl-[acyl-carrier-protein] dehydratase: fabZ, FKV68_11170.
(24) trans-Tetradec-2-enoyl-[acp] => Tetradecanoyl-[acp]. Tetradecanoyl-[acp] + NAD+ <=> trans-Tetradec-2-enoyl-[acp] + NADH + H+ (R04966, EC 1.3.1.9). Catalysed by enoyl-[acyl-carrier protein] reductase I: fabI. Alternatively: Tetradecanoyl-[acp] + NADP+ <=> trans-Tetradec-2-enoyl-[acp] + NADPH + H+ (R04967, EC 1.3.1.10). Catalysed by enoyl-[acyl-carrier protein] reductase I: fabI.
(25) Tetradecanoyl-[acp] + Malonyl-[acyl-carrier protein] => 3-Oxohexadecanoyl-[acp]. Tetradecanoyl-[acp] + Malonyl-[acyl-carrier protein] <=> 3-Oxohexadecanoyl-[acp] + CO2 + Acyl-carrier protein (R04968, EC 2.3.1.179, 2.3.1.41). Catalysed by 3-oxoacyl-[acyl-carrier-protein] synthase I: fabB; 3-oxoacyl-[acyl-carrier-protein] synthase II: fabF, FKV68_11160, FKV68_11165.
(26) 3-Oxohexadecanoyl-[acp] => (3R)-3-Hydroxypalmitoyl-[acyl-carrier protein]. (3R)-3-Hydroxypalmitoyl-[acyl-carrier protein] + NADP+ <=> 3-Oxohexadecanoyl-[acp] + NADPH + H+ (R04543, EC 1.1.1.100). Catalysed by 3-oxoacyl-[acyl-carrier protein] reductase: FKV68_02210, fabG, FKV68_14205, FKV68_16560, FKV68_18085, FKV68_19045, FKV68_20305, FKV68_26035, FKV68_26240, FKV68_32955.
(27) (3R)-3-Hydroxypalmitoyl-[acyl-carrier protein] => trans-Hexadec-2-enoyl-[acp]. (3R)-3-Hydroxypalmitoyl-[acyl-carrier protein] <=> trans-Hexadec-2-enoyl-[acp] + H2O (R04544, EC 4.2.1.59). Catalysed by 3-hydroxyacyl-[acyl-carrier protein] dehydratase / trans-2-decenoyl-[acyl-carrier protein] isomerase: fabA; 3-hydroxyacyl-[acyl-carrier-protein] dehydratase: fabZ, FKV68_11170.
(28) trans-Hexadec-2-enoyl-[acp] => Hexadecanoyl-[acp]. Hexadecanoyl-[acp] + NAD+ <=> trans-Hexadec-2-enoyl-[acp] + NADH + H+ (R04969, EC 1.3.1.9). Catalysed by enoyl-[acyl-carrier protein] reductase I: fabI. Alternatively: Hexadecanoyl-[acp] + NADP+ <=> trans-Hexadec-2-enoyl-[acp] + NADPH + H+ (R04970, EC 1.3.1.10). Catalysed by enoyl-[acyl-carrier protein] reductase I: fabI.

Fatty acid biosynthesis, initiation (module M00082, complete in this genome):
(1) Acetyl-CoA => Malonyl-CoA. ATP + Acetyl-CoA + HCO3- <=> ADP + Orthophosphate + Malonyl-CoA (R00742, EC 6.4.1.2). Catalysed by acetyl-CoA carboxylase, biotin carboxylase subunit: accC (FKV68_07095); acetyl-CoA carboxylase carboxyl transferase subunit alpha: FKV68_17215; acetyl-CoA carboxylase carboxyl transferase subunit beta: FKV68_00160; acetyl-CoA carboxylase biotin carboxyl carrier protein: FKV68_07100.
(2) Malonyl-CoA => Malonyl-[acyl-carrier protein]. Malonyl-CoA + Acyl-carrier protein <=> CoA + Malonyl-[acyl-carrier protein] (R01626, EC 2.3.1.39). Catalysed by [acyl-carrier-protein] S-malonyltransferase: fabD (FKV68_06150).
(3) From the substrate of step 1: Acetyl-CoA => Acetyl-[acyl-carrier protein]. Reaction R01624. No gene is listed for this step.
(4) Acetyl-[acyl-carrier protein] + Malonyl-[acyl-carrier protein] => Acetoacetyl-[acp]. Reaction R04355 (fabB, fabF, FKV68_11160, FKV68_11165), as in step 1 of module M00083.
- Alternative to steps 3-4: Acetyl-CoA + Malonyl-[acyl-carrier protein] => Acetoacetyl-[acp]. Acetyl-CoA + Malonyl-[acyl-carrier protein] <=> Acetoacetyl-[acp] + CoA + CO2 (R10707, EC 2.3.1.180). Catalysed by 3-oxoacyl-[acyl-carrier-protein] synthase III: FKV68_06565, FKV68_23215.

beta-Oxidation (module M00087, partly present):
(1) Palmitoyl-CoA => trans-Hexadec-2-enoyl-CoA. Palmitoyl-CoA + FAD <=> trans-Hexadec-2-enoyl-CoA + FADH2 (R01279, EC 1.3.8.7). Catalysed by acyl-CoA dehydrogenase: FKV68_14625.
(2) trans-Hexadec-2-enoyl-CoA <=> (S)-3-Hydroxyhexadecanoyl-CoA. (S)-3-Hydroxyhexadecanoyl-CoA <=> trans-Hexadec-2-enoyl-CoA + H2O (R04738, EC 4.2.1.17). Catalysed by enoyl-CoA hydratase: FKV68_02235; 3-hydroxyacyl-CoA dehydrogenase / enoyl-CoA hydratase / 3-hydroxybutyryl-CoA epimerase: FKV68_03100.
(3) (S)-3-Hydroxyhexadecanoyl-CoA <=> 3-Oxopalmitoyl-CoA. (S)-3-Hydroxyhexadecanoyl-CoA + NAD+ <=> 3-Oxopalmitoyl-CoA + NADH + H+ (R04737, EC 1.1.1.35). Catalysed by 3-hydroxyacyl-CoA dehydrogenase / enoyl-CoA hydratase / 3-hydroxybutyryl-CoA epimerase: FKV68_03100.
(4) 3-Oxopalmitoyl-CoA <=> Tetradecanoyl-CoA + Acetyl-CoA. Reaction R03991. No gene is listed for this step.
(5) Tetradecanoyl-CoA => trans-Tetradec-2-enoyl-CoA. Tetradecanoyl-CoA + FAD <=> trans-Tetradec-2-enoyl-CoA + FADH2 (R03990, EC 1.3.8.7). Catalysed by acyl-CoA dehydrogenase: FKV68_14625.
(6) trans-Tetradec-2-enoyl-CoA <=> (S)-3-Hydroxytetradecanoyl-CoA. (S)-3-Hydroxytetradecanoyl-CoA <=> trans-Tetradec-2-enoyl-CoA + H2O (R04740, EC 4.2.1.17). Catalysed by enoyl-CoA hydratase: FKV68_02235; 3-hydroxyacyl-CoA dehydrogenase / enoyl-CoA hydratase / 3-hydroxybutyryl-CoA epimerase: FKV68_03100.
(7) (S)-3-Hydroxytetradecanoyl-CoA <=> 3-Oxotetradecanoyl-CoA. (S)-3-Hydroxytetradecanoyl-CoA + NAD+ <=> 3-Oxotetradecanoyl-CoA + NADH (R04739, EC 1.1.1.35). Catalysed by 3-hydroxyacyl-CoA dehydrogenase / enoyl-CoA hydratase / 3-hydroxybutyryl-CoA epimerase: FKV68_03100.
(8) 3-Oxotetradecanoyl-CoA <=> Lauroyl-CoA + Acetyl-CoA. Reaction R03858. No gene is listed for this step.
(9) Lauroyl-CoA => 2-trans-Dodecenoyl-CoA. Lauroyl-CoA + FAD <=> 2-trans-Dodecenoyl-CoA + FADH2 (R03857, EC 1.3.8.7). Catalysed by acyl-CoA dehydrogenase: FKV68_14625.
(10) 2-trans-Dodecenoyl-CoA <=> (S)-3-Hydroxydodecanoyl-CoA. (S)-3-Hydroxydodecanoyl-CoA <=> 2-trans-Dodecenoyl-CoA + H2O (R04170, EC 4.2.1.17). Catalysed by enoyl-CoA hydratase: FKV68_02235; 3-hydroxyacyl-CoA dehydrogenase / enoyl-CoA hydratase / 3-hydroxybutyryl-CoA epimerase: FKV68_03100.
(11) (S)-3-Hydroxydodecanoyl-CoA <=> 3-Oxododecanoyl-CoA. (S)-3-Hydroxydodecanoyl-CoA + NAD+ <=> 3-Oxododecanoyl-CoA + NADH + H+ (R04741, EC 1.1.1.35). Catalysed by 3-hydroxyacyl-CoA dehydrogenase / enoyl-CoA hydratase / 3-hydroxybutyryl-CoA epimerase: FKV68_03100.
(12) 3-Oxododecanoyl-CoA <=> Decanoyl-CoA + Acetyl-CoA. Reaction R04742. No gene is listed for this step.
(13) Decanoyl-CoA => trans-Dec-2-enoyl-CoA. Decanoyl-CoA + FAD <=> trans-Dec-2-enoyl-CoA + FADH2 (R04754, EC 1.3.8.7). Catalysed by acyl-CoA dehydrogenase: FKV68_14625.
(14) trans-Dec-2-enoyl-CoA <=> (S)-Hydroxydecanoyl-CoA. (S)-Hydroxydecanoyl-CoA <=> trans-Dec-2-enoyl-CoA + H2O (R04744, EC 4.2.1.17). Catalysed by enoyl-CoA hydratase: FKV68_02235; 3-hydroxyacyl-CoA dehydrogenase / enoyl-CoA hydratase / 3-hydroxybutyryl-CoA epimerase: FKV68_03100.
(15) (S)-Hydroxydecanoyl-CoA <=> 3-Oxodecanoyl-CoA. Reaction R04743. No gene is listed for this step.
(16) 3-Oxodecanoyl-CoA <=> Octanoyl-CoA + Acetyl-CoA. Reaction R03778. No gene is listed for this step.
(17) Octanoyl-CoA => trans-Oct-2-enoyl-CoA. Octanoyl-CoA + FAD <=> trans-Oct-2-enoyl-CoA + FADH2 (R03777, EC 1.3.8.7). Catalysed by acyl-CoA dehydrogenase: FKV68_14625.
(18) trans-Oct-2-enoyl-CoA <=> (S)-3-Hydroxyoctanoyl-CoA. (S)-3-Hydroxyoctanoyl-CoA <=> trans-Oct-2-enoyl-CoA + H2O (R04746, EC 4.2.1.17). Catalysed by enoyl-CoA hydratase: FKV68_02235; 3-hydroxyacyl-CoA dehydrogenase / enoyl-CoA hydratase / 3-hydroxybutyryl-CoA epimerase: FKV68_03100.
(19) (S)-3-Hydroxyoctanoyl-CoA <=> 3-Oxooctanoyl-CoA. (S)-3-Hydroxyoctanoyl-CoA + NAD+ <=> 3-Oxooctanoyl-CoA + NADH + H+ (R04745, EC 1.1.1.35). Catalysed by 3-hydroxyacyl-CoA dehydrogenase / enoyl-CoA hydratase / 3-hydroxybutyryl-CoA epimerase: FKV68_03100.
(20) 3-Oxooctanoyl-CoA <=> Hexanoyl-CoA + Acetyl-CoA. Reaction R04747. No gene is listed for this step.
(21) Hexanoyl-CoA => trans-Hex-2-enoyl-CoA. Hexanoyl-CoA + FAD <=> trans-Hex-2-enoyl-CoA + FADH2 (R04751, EC 1.3.8.7). Catalysed by acyl-CoA dehydrogenase: FKV68_14625.
(22) trans-Hex-2-enoyl-CoA <=> (S)-Hydroxyhexanoyl-CoA. (S)-Hydroxyhexanoyl-CoA <=> trans-Hex-2-enoyl-CoA + H2O (R04749, EC 4.2.1.17). Catalysed by enoyl-CoA hydratase: FKV68_02235; 3-hydroxyacyl-CoA dehydrogenase / enoyl-CoA hydratase / 3-hydroxybutyryl-CoA epimerase: FKV68_03100.
(23) (S)-Hydroxyhexanoyl-CoA <=> 3-Oxohexanoyl-CoA. (S)-Hydroxyhexanoyl-CoA + NAD+ <=> 3-Oxohexanoyl-CoA + NADH + H+ (R04748, EC 1.1.1.35). Catalysed by 3-hydroxyacyl-CoA dehydrogenase / enoyl-CoA hydratase / 3-hydroxybutyryl-CoA epimerase: FKV68_03100.
(24) 3-Oxohexanoyl-CoA <=> Butanoyl-CoA + Acetyl-CoA. Acetyl-CoA + Butanoyl-CoA <=> CoA + 3-Oxohexanoyl-CoA (R01177, EC 2.3.1.9). Catalysed by acetyl-CoA C-acetyltransferase: FKV68_03105, FKV68_04790, FKV68_18490, FKV68_20140, FKV68_22215, FKV68_30895.
(25) Butanoyl-CoA <=> Crotonoyl-CoA. Butanoyl-CoA + FAD <=> FADH2 + Crotonoyl-CoA (R01175, EC 1.3.8.7). Catalysed by acyl-CoA dehydrogenase: FKV68_14625.
(26) Crotonoyl-CoA <=> (S)-3-Hydroxybutanoyl-CoA. (S)-3-Hydroxybutanoyl-CoA <=> Crotonoyl-CoA + H2O (R03026, EC 4.2.1.17). Catalysed by enoyl-CoA hydratase: FKV68_02235; 3-hydroxyacyl-CoA dehydrogenase / enoyl-CoA hydratase / 3-hydroxybutyryl-CoA epimerase: FKV68_03100.
(27) (S)-3-Hydroxybutanoyl-CoA <=> Acetoacetyl-CoA. (S)-3-Hydroxybutanoyl-CoA + NAD+ <=> Acetoacetyl-CoA + NADH + H+ (R01975, EC 1.1.1.35). Catalysed by 3-hydroxyacyl-CoA dehydrogenase / enoyl-CoA hydratase / 3-hydroxybutyryl-CoA epimerase: FKV68_03100.
(28) Acetoacetyl-CoA <=> Acetyl-CoA. 2 Acetyl-CoA <=> CoA + Acetoacetyl-CoA (R00238, EC 2.3.1.9). Catalysed by acetyl-CoA C-acetyltransferase: FKV68_03105, FKV68_04790, FKV68_18490, FKV68_20140, FKV68_22215, FKV68_30895.

Further reactions:
- Hexadecanoic acid => Palmitoyl-CoA. ATP + Hexadecanoic acid + CoA <=> AMP + Palmitoyl-CoA + Diphosphate (R01280, EC 6.2.1.3). Catalysed by long-chain-fatty-acid---CoA ligase: FKV68_00800, FKV68_02855, FKV68_08785.
- Hexadecanoyl-[acp] => 3-Oxostearoyl-[acp]. Hexadecanoyl-[acp] + Malonyl-[acyl-carrier protein] <=> 3-Oxostearoyl-[acp] + Acyl-carrier protein + CO2 (R07762, EC 2.3.1.179, 2.3.1.41). Catalysed by 3-oxoacyl-[acyl-carrier-protein] synthase I: fabB; 3-oxoacyl-[acyl-carrier-protein] synthase II: fabF, FKV68_11160, FKV68_11165.
- 3-Oxostearoyl-[acp] => (3R)-3-Hydroxyoctadecanoyl-[acyl-carrier protein]. 3-Oxostearoyl-[acp] + NADPH + H+ <=> (3R)-3-Hydroxyoctadecanoyl-[acyl-carrier protein] + NADP+ (R07763, EC 1.1.1.100). Catalysed by 3-oxoacyl-[acyl-carrier protein] reductase: FKV68_02210, fabG, FKV68_14205, FKV68_16560, FKV68_18085, FKV68_19045, FKV68_20305, FKV68_26035, FKV68_26240, FKV68_32955.
- (3R)-3-Hydroxyoctadecanoyl-[acyl-carrier protein] => (2E)-Octadecenoyl-[acp]. (3R)-3-Hydroxyoctadecanoyl-[acyl-carrier protein] <=> (2E)-Octadecenoyl-[acp] + H2O (R07764, EC 2.3.1.-, 4.2.1.-). Catalysed by 3-hydroxyacyl-[acyl-carrier-protein] dehydratase: fabZ, FKV68_11170.
- (2E)-Octadecenoyl-[acp] => Octadecanoyl-[acyl-carrier protein]. (2E)-Octadecenoyl-[acp] + NADH + H+ <=> Octadecanoyl-[acyl-carrier protein] + NAD+ (R07765, EC 1.3.1.9). Catalysed by enoyl-[acyl-carrier protein] reductase I: fabI.

Modules complete in this genome:
- beta-Oxidation, acyl-CoA synthesis (M00086)
- Fatty acid biosynthesis, initiation (M00082)
- Fatty acid biosynthesis, elongation (M00083)
